One subsystem of AGORA2 Staphylococcus aureus M0213, a genome-scale metabolic model of Staphylococcus aureus M0213, version 2.01: 33 reactions and 33 genes.

- H2O + Salicin 6-phosphate => 2-(Hydroxymethyl)phenol + D-Glucose 6-phosphate in the cytosol. 6-phospho-beta-glucosidase (EC 3.2.1.86), encoded by B955_RS09460. MetaNetX MNXR68225.
- D-Glucose 6-phosphate <=> beta-D-glucose 6-phosphate in the cytosol. alpha-D-Glucose 6-phosphate ketol-isomerase (EC 5.3.1.9), encoded by B955_RS12680. MetaNetX MNXR69084.
- beta-D-glucose 6-phosphate <=> D-Fructose 6-phosphate in the cytosol. beta-D-Glucose 6-phosphate ketol-isomerase (EC 5.3.1.9), encoded by B955_RS12680. MetaNetX MNXR82946.
- ATP + D-Fructose 6-phosphate => ADP + D-Fructose 1,6-bisphosphate + H+ in the cytosol. Phosphofructokinase (EC 2.7.1.11), encoded by 1224922.3.2485_22.peg. MetaNetX MNXR102507.
- D-Fructose 1,6-bisphosphate <=> Dihydroxyacetone phosphate + Glyceraldehyde 3-phosphate in the cytosol. Fructose-Bisphosphate Aldolase (EC 4.1.2.13), encoded by 1224922.3.262_5.peg or 1224922.3.738_4.peg. Rhea 14732; KEGG R01068; MetaNetX MNXR99459.
- Dihydroxyacetone phosphate <=> Glyceraldehyde 3-phosphate in the cytosol. Triose-Phosphate Isomerase (EC 5.3.1.1), encoded by 1224922.3.1585_45.peg. KEGG R01015; MetaNetX MNXR104918.
- Glyceraldehyde 3-phosphate + NAD+ + phosphate <=> 3-Phospho-D-glyceroyl phosphate + H+ + NADH in the cytosol. Glyceraldehyde-3-Phosphate Dehydrogenase (EC 1.2.1.12, 1.2.1.59), no gene assigned. Rhea 10303; KEGG R01061; MetaNetX MNXR100040.
- 3-Phospho-D-glyceroyl phosphate + H2O => 3-Phospho-D-glycerate + H+ + phosphate in the cytosol. Acylphosphatase (EC 3.6.1.7), encoded by B955_RS14865. KEGG R01515; MetaNetX MNXR95410.
- 3-Phospho-D-glycerate + ATP <=> 3-Phospho-D-glyceroyl phosphate + ADP in the cytosol. Phosphoglycerate Kinase (EC 2.7.2.3), encoded by 1224922.3.1584_30.peg. Rhea 14804; KEGG R01512; MetaNetX MNXR102538.
- Glyceraldehyde 3-phosphate + NADP+ + phosphate <=> 3-Phospho-D-glyceroyl phosphate + H+ + NADPH in the cytosol. D-Glyceraldehyde-3-phosphate:NADP+ oxidoreductase(phosphorylating) (EC 1.2.1.13, 1.2.1.59), encoded by 1224922.3.2474_15.peg or 1224922.3.75_12.peg. MetaNetX MNXR50925.
- D-Glycerate 2-phosphate <=> 3-Phospho-D-glycerate in the cytosol. Phosphoglycerate Mutase (EC 5.4.2.1, 5.4.2.11, 5.4.2.12), encoded by 1224922.3.1586_34.peg or 1224922.3.550_33.peg. Rhea 15904; KEGG R01518; MetaNetX MNXR102547.
- D-Fructose 1,6-bisphosphate + H2O => D-Fructose 6-phosphate + phosphate in the cytosol. Fructose-Bisphosphatase (EC 3.1.3.11), encoded by 1224922.3.646_9.peg. MetaNetX MNXR99465.
- D-Glucose 6-phosphate <=> D-Fructose 6-phosphate in the cytosol. Glucose-6-Phosphate Isomerase (EC 5.3.1.9), encoded by 1224922.3.1747_27.peg. MetaNetX MNXR102535.
- D-Glucose 1-phosphate <=> D-Glucose 6-phosphate in the cytosol. Phosphoglucomutase (EC 5.4.2.2, 5.4.2.5, 5.4.2.8), no gene assigned. KEGG R08639; MetaNetX MNXR102548.
- H2O + Salicin 6-phosphate => 2-(Hydroxymethyl)phenol + beta-D-glucose 6-phosphate in the cytosol. Salicin 6 phosphate glucohydrolase (EC 3.2.1.86), encoded by B955_RS09460. MetaNetX MNXR54928.
- Arbutin 6-phosphate + H2O => D-Glucose 6-phosphate + Hydroquinone in the cytosol. Arbutin 6-phosphate glucohydrolase (EC 3.2.1.86), encoded by B955_RS09460. MetaNetX MNXR80352.
- Arbutin 6-phosphate + H2O => beta-D-glucose 6-phosphate + Hydroquinone in the cytosol. Arbutin 6-phosphate glucohydrolase (EC 3.2.1.86), encoded by B955_RS09460. MetaNetX MNXR79708.
- Ethanol + NAD+ <=> Acetaldehyde + H+ + NADH in the cytosol. alcohol dehydrogenase (ethanol) (EC 1.1.1.1, 1.1.1.71), encoded by B955_RS11035 or B955_RS08875. Rhea 25293; KEGG R00754; MetaNetX MNXR95725.
- Acetaldehyde + H2O + NAD+ => Acetate + 2 H+ + NADH in the cytosol. Aldehyde Dehydrogenase (Acetaldehyde, NAD) (EC 1.2.1.3, 1.2.1.5), encoded by B955_RS05300 or B955_RS04420. Rhea 25297; KEGG R00710; MetaNetX MNXR95749.
- Acetate + ATP + CoA => Acetyl-CoA + AMP + Diphosphate in the cytosol. Acetyl Coenzyme A Synthetase (EC 6.2.1.1), encoded by B955_RS16445. Rhea 23179; KEGG R00235; MetaNetX MNXR95413.
- S-Acetyldihydrolipoamide + CoA <=> Acetyl-CoA + dihydrolipoamide in the cytosol. pyruvate dehydrogenase (dihydrolipoamide) reversible (EC 2.3.1.12), encoded by B955_RS13325. MetaNetX MNXR55828.
- dihydrolipoamide + NAD+ => H+ + lipoamide + NADH in the cytosol. pyruvate dehydrogenase (dihydrolipoamide dehydrogenase) (EC 1.8.1.4), encoded by B955_RS15410 or B955_RS13330 or B955_RS10980. MetaNetX MNXR55548.
- Acetaldehyde + Thiamine diphosphate <=> Hydroxy ethyl Thiamin diphosphate in the cytosol. Thiamin diphosphate carboxylase, encoded by B955_RS09070. MetaNetX MNXR73687.
- D-Glyceraldehyde + H2O + NAD+ => D-glycerate + 2 H+ + NADH in the cytosol. aldehyde dehydrogenase D glyceraldehyde NAD, encoded by B955_RS05300 or B955_RS04420.
- 6-Phospho-beta-D-glucosyl-(1,4)-D-glucose + H2O => D-Glucose 6-phosphate + D-glucose in the cytosol. 6-phospho-beta-glucosidase (EC 3.2.1.86), encoded by B955_RS09460. MetaNetX MNXR93692.
- beta D-glucose <=> D-glucose in the cytosol. aldose 1-epimerase (glucose), reversible (EC 5.1.3.3), encoded by B955_RS06365. MetaNetX MNXR93728.
- ATP + D-glucose => ADP + D-Glucose 6-phosphate + H+ in the cytosol. Hexokinase (D-Glucose:ATP) (EC 2.7.1.1, 2.7.1.2), encoded by B955_RS15550. Rhea 17828; KEGG R00299; MetaNetX MNXR100612.
- D-Glycerate 2-phosphate <=> H2O + Phosphoenolpyruvate in the cytosol. Enolase (EC 4.2.1.11), encoded by 1224922.3.1587_3.peg. Rhea 10167; KEGG R00658; MetaNetX MNXR97932.
- ADP + H+ + Phosphoenolpyruvate => ATP + Pyruvate in the cytosol. Pyruvate Kinase (EC 2.7.1.40), encoded by 1224922.3.2484_36.peg. Rhea 18160; KEGG R00200; MetaNetX MNXR103371.
- L-lactate + NAD+ <=> H+ + NADH + Pyruvate in the cytosol. L-Lactate Dehydrogenase (EC 1.1.1.27), encoded by B955_RS07650 or B955_RS09330. Rhea 23447; KEGG R00703; MetaNetX MNXR101040.
- ATP + D-Fructose 1-phosphate => ADP + D-Fructose 1,6-bisphosphate + H+ in the cytosol. fructose-1-phosphate kinase (EC 2.7.1.56), encoded by B955_RS05675 and B955_RS11500. MetaNetX MNXR2301.
- ATP + beta D-glucose => ADP + beta-D-glucose 6-phosphate + H+ in the cytosol. ATPD-glucose 6-phosphotransferase (EC 2.7.1.1), encoded by B955_RS15550. MetaNetX MNXR5673.
- ATP + D-Tagatose 6-phosphate => ADP + H+ + D-Tagatose 1,6-biphosphate in the cytosol. Phosphofructokinase (EC 2.7.1.11), encoded by (B955_RS05675 and B955_RS11500) or B955_RS16275. MetaNetX MNXR4173.

Genes: B955_RS09460, B955_RS16445, B955_RS14865, B955_RS11035, B955_RS08875, B955_RS05300, B955_RS04420, 1224922.3.1587_3.peg, 1224922.3.262_5.peg, 1224922.3.738_4.peg, 1224922.3.646_9.peg, B955_RS05675, B955_RS11500, B955_RS12680, B955_RS06365, 1224922.3.2474_15.peg, 1224922.3.75_12.peg, B955_RS15550, B955_RS07650, B955_RS09330, B955_RS13325, B955_RS15410, B955_RS13330, B955_RS10980, 1224922.3.2485_22.peg, B955_RS16275, 1224922.3.1747_27.peg, 1224922.3.1584_30.peg, 1224922.3.1586_34.peg, 1224922.3.550_33.peg, 1224922.3.2484_36.peg, B955_RS09070, 1224922.3.1585_45.peg

Subsystem: Glycolysis/gluconeogenesis